# Lipopolysaccharide biosynthesis - Lacticaseibacillus paracasei Zhang
KEGG pathway lcz00540
Organism: Lacticaseibacillus paracasei Zhang (Prokaryotes > Bacteria > Bacilli > Lacticaseibacillus)
Derived from the reference map by orthology, which does not show that the pathway is active here.
Class: Metabolism > Glycan biosynthesis and metabolism

Reactions
  D-Arabinose 5-phosphate <=> D-Ribulose 5-phosphate (R01530, EC 5.3.1.13). Catalysed by arabinose-5-phosphate isomerase: LCAZH_2709.

Other genes on the map
  LCAZH_0540: hypothetical protein [K02849; EC 2.4.99.25]
